CA (cumbof/muODE): 6-hydroxymethyl-dihydropterin diphosphate biosynthesis I
Organism: an organism or community that the file does not name
5 reactions and 1 gene.

1. GTP 7,8-8,9-dihydrolase (rxn00299_c0), EC 3.5.4.16
   H2O + GTP -> 2 H+ + Formate + 7,8-Dihydroneopterin 3'-triphosphate  (cytosol)
   Genes: AAVN02000001_1_427

2. formamidopyrimidine nucleoside triphosphate amidohydrolase (rxn03419_c0), EC 3.5.4.16
   H2O + Formamidopyrimidine nucleoside triphosphate <-> H+ + Formate + 2,5-Diaminopyrimidine nucleoside triphosphate  (cytosol)
   Genes: AAVN02000001_1_427

3. 2,5-Diaminopyrimidine nucleoside triphosphate mutase (rxn03421_c0), EC 3.5.4.16
   2,5-Diaminopyrimidine nucleoside triphosphate <-> 2,5-Diamino-6-(5'-triphosphoryl-3',4'-trihydroxy-2'-oxopentyl)- amino-4-oxopyrimidine  (cytosol)
   Genes: AAVN02000001_1_427

4. 2-Amino-4-hydroxy-6-(erythro-1,2,3-trihydroxypropyl) dihydropteridine triphosphate hydrolase (rxn03174_c0), EC 3.5.4.16
   2,5-Diamino-6-(5'-triphosphoryl-3',4'-trihydroxy-2'-oxopentyl)- amino-4-oxopyrimidine -> H2O + 7,8-Dihydroneopterin 3'-triphosphate  (cytosol)
   Genes: AAVN02000001_1_427

5. GTP 8,9-hydrolase (rxn00302_c0), EC 3.5.4.16
   H2O + GTP -> H+ + Formamidopyrimidine nucleoside triphosphate  (cytosol)
   Genes: AAVN02000001_1_427